One subsystem of BH (cumbof/muODE), a genome-scale metabolic model of an organism or community that the file does not name: 12 reactions and 1 gene.

1. ATP:2'-deoxy-5-hydroxymethylcytidine-5'-diphosphate phosphotransferase, EC 2.7.4.6
   ATP + 2'-Deoxy-5-hydroxymethylcytidine-5'-diphosphate ⇌ ADP + 2'-Deoxy-5-hydroxymethylcytidine-5'-triphosphate  (cytosol)
   Genes: CP136423_1_2560
   KEGG R00139; MetaNetX MNXR106405

2. ATP:UDP phosphotransferase, EC 2.7.4.6
   ATP + UDP ⇌ ADP + UTP  (cytosol)
   Genes: CP136423_1_2560
   KEGG R00156; MetaNetX MNXR101935

3. ATP:GDP phosphotransferase, EC 2.7.4.6
   ATP + GDP ⇌ ADP + GTP  (cytosol)
   Genes: CP136423_1_2560
   KEGG R00330; MetaNetX MNXR96119

4. ATP:nucleoside-diphosphate phosphotransferase, EC 2.7.4.6
   ATP + NDP ⇌ ADP + NTP  (cytosol)
   Genes: CP136423_1_2560
   KEGG R00331; MetaNetX MNXR106478

5. ATP:CDP phosphotransferase, EC 2.7.4.6
   ATP + CDP ⇌ ADP + CTP  (cytosol)
   Genes: CP136423_1_2560
   KEGG R00570; MetaNetX MNXR101936

6. ATP:IDP phosphotransferase, EC 2.7.4.6
   ATP + IDP ⇌ ADP + ITP  (cytosol)
   Genes: CP136423_1_2560
   KEGG R00722; MetaNetX MNXR101941

7. ATP:dADP phosphotransferase, EC 2.7.4.6
   ATP + dADP ⇌ ADP + dATP  (cytosol)
   Genes: CP136423_1_2560
   KEGG R01137; MetaNetX MNXR101940

8. ATP:dGDP phosphotransferase, EC 2.7.4.6
   ATP + dGDP ⇌ ADP + dGTP  (cytosol)
   Genes: CP136423_1_2560
   KEGG R01857; MetaNetX MNXR96118

9. ATP:dTDP phosphotransferase, EC 2.7.4.6
   ATP + dTDP ⇌ ADP + TTP  (cytosol)
   Genes: CP136423_1_2560
   KEGG R02093; MetaNetX MNXR101937

10. ATP:dCDP phosphotransferase, EC 2.7.4.6
   ATP + dCDP ⇌ ADP + dCTP  (cytosol)
   Genes: CP136423_1_2560
   KEGG R02326; MetaNetX MNXR101939

11. ATP:dUDP phosphotransferase, EC 2.7.4.6
   ATP + dUDP ⇌ ADP + dUTP  (cytosol)
   Genes: CP136423_1_2560
   KEGG R02331; MetaNetX MNXR101938

12. ATP:dIDP phosphotransferase, EC 2.7.4.6
   ATP + dIDP ⇌ ADP + dITP  (cytosol)
   Genes: CP136423_1_2560
   KEGG R03530; MetaNetX MNXR101934

Subsystem: adenosine deoxyribonucleotides de novo biosynthesis